Cell Envelope Biosynthesis in an organism or community that the file does not name
Subsystem of SRR9205693.asm1 (Gibbons-Lab/2021_microbiome_course_data), a genome-scale metabolic model of an organism or community that the file does not name. It holds 46 reactions and 28 genes.
The model file names no subsystems; reactions are grouped by the subsystem or pathway that their identifiers have in BiGG, VMH, KEGG or MetaCyc, so a group may be only a fragment of its pathway.

1. 3-hydroxyacyl-[acyl-carrier-protein] dehydratase (n-C8:0) (3HAD80), EC 2.3.1.-, 2.3.1.85, 2.3.1.86, 4.2.1.58, 4.2.1.59, 4.2.1.61
   (R)-3-Hydroxyoctanoyl-[acyl-carrier protein] → H2O + Trans-Oct-2-enoyl-[acyl-carrier protein]  (cytosol)
   Genes: k141_42_10

2. Enoyl-[acyl-carrier-protein] reductase (NADH) (n-C8:0) (EAR80x), EC 2.3.1.-
   H+ + NADH + Trans-Oct-2-enoyl-[acyl-carrier protein] → NAD+ + Octanoyl-ACP (n-C8:0ACP)  (cytosol)
   Genes: k141_20_20

3. Fatty-acyl-ACP hydrolase (FA80ACPHi), EC 3.1.2.21
   H2O + Octanoyl-ACP (n-C8:0ACP) → Acyl carrier protein + H+ + Octanoate (n-C8:0)  (cytosol)

4. Acyl-[acyl-carrier-protein] synthetase  (n-C14:1) (AACPS2), EC 6.2.1.20
   Acyl carrier protein + ATP + Tetradecenoate (n-C14:1) → AMP + Diphosphate + Cis-tetradec-7-enoyl-[acyl-carrier protein] (n-C14:1)  (cytosol)
   Genes: k141_41_32 or k141_8_9

5. Acyl-[acyl-carrier-protein] synthetase  (n-C16:1) (AACPS4)
   Acyl carrier protein + ATP + Hexadecenoate (n-C16:1) → AMP + Cis-hexadec-9-enoyl-[acyl-carrier protein] (n-C16:1) + Diphosphate  (cytosol)
   Genes: k141_41_32 or k141_8_9

6. Acyl-[acyl-carrier-protein] synthetase  (n-C12:0) (AACPS7), EC 6.2.1.
   Acyl carrier protein + ATP + Dodecanoate (n-C12:0) → AMP + Dodecanoyl-ACP (n-C12:0ACP) + Diphosphate  (cytosol)
   Genes: k141_41_32 or k141_8_9

7. Acyl-[acyl-carrier-protein] synthetase  (n-C8:0) (AACPS9), EC 6.2.1.
   Acyl carrier protein + ATP + Octanoate (n-C8:0) → AMP + Octanoyl-ACP (n-C8:0ACP) + Diphosphate  (cytosol)
   Genes: k141_41_32 or k141_8_9

8. D-alanine-D-alanine ligase (reversible) (ALAALAr), EC 6.3.2.4
   2 D-Alanine + ATP ⇌ ADP + D-Alanyl-D-alanine + H+ + Phosphate  (cytosol)
   Genes: k141_39_164 or k141_47_338

9. UDP-N-acetylmuramoyl-L-alanyl-D-glutamyl-meso-2,6-diaminopimeloyl-D-alanyl-D-alanine synthetase (UGMDDS), EC 6.3.2.10
   D-Alanyl-D-alanine + ATP + UDP-N-acetylmuramoyl-L-alanyl-D-gamma-glutamyl-meso-2,6-diaminopimelate → ADP + H+ + Phosphate + UDP-N-acetylmuramoyl-L-alanyl-D-glutamyl-meso-2,6-diaminopimeloyl-D-alanyl-D-alanine  (cytosol)
   Genes: k141_22_144

10. Phospho-N-acetylmuramoyl-pentapeptide-transferase (meso-2,6-diaminopimelate) (PAPPT3), EC 2.7.8.13
   Undecaprenyl phosphate + UDP-N-acetylmuramoyl-L-alanyl-D-glutamyl-meso-2,6-diaminopimeloyl-D-alanyl-D-alanine → Undecaprenyl-diphospho-N-acetylmuramoyl-L-alanyl-D-glutamyl-meso-2,6-diaminopimeloyl-D-alanyl-D-alanine + UMP  (cytosol)
   Genes: k141_47_60

11. UDP-N-acetylglucosamine-N-acetylmuramyl-(pentapeptide)pyrophosphoryl-undecaprenol N-acetylglucosamine transferase (UAGPT3), EC 2.4.1.227
   UDP-N-acetyl-D-glucosamine + Undecaprenyl-diphospho-N-acetylmuramoyl-L-alanyl-D-glutamyl-meso-2,6-diaminopimeloyl-D-alanyl-D-alanine → H+ + Undecaprenyl-diphospho-N-acetylmuramoyl-(N-acetylglucosamine)-L-ala-D-glu-meso-2,6-diaminopimeloyl-D-ala-D-ala + UDP  (cytosol)
   Genes: k141_47_278

12. Fatty-acid-CoA ligase (decanoate transport via vectoral Co-A coupling) (FACOAL100t2pp)
   ATP [cytosol] + CoA [cytosol] + Decanoate (n-C10:0) [periplasm] + H+ [periplasm] → AMP [cytosol] + Decanoyl-CoA (n-C10:0CoA) [cytosol] + H+ [cytosol] + Diphosphate [cytosol]
   Genes: k141_26_173 or k141_39_73 or k141_41_32 or k141_55_28

13. Fatty-acid-CoA thioesterase (decanoate) (FACOAE100), EC 3.1.2.2
   Decanoyl-CoA (n-C10:0CoA) + H2O → CoA + Decanoate (n-C10:0) + H+  (cytosol)

14. Fatty-acid-CoA ligase (dodecanoate transport via vectoral Co-A coupling) (FACOAL120t2pp)
   ATP [cytosol] + CoA [cytosol] + Dodecanoate (n-C12:0) [periplasm] + H+ [periplasm] → AMP [cytosol] + Dodecanoyl-CoA (n-C12:0CoA) [cytosol] + H+ [cytosol] + Diphosphate [cytosol]
   Genes: k141_26_173 or k141_39_73 or k141_41_32 or k141_55_28

15. Fatty-acid-CoA thioesterase (dodecanoate) (FACOAE120), EC 3.1.2.2
   Dodecanoyl-CoA (n-C12:0CoA) + H2O → CoA + Dodecanoate (n-C12:0) + H+  (cytosol)

16. Fatty-acid-CoA ligase (tetradecanoate transport via vectoral Co-A coupling) (FACOAL140t2pp)
   ATP [cytosol] + CoA [cytosol] + H+ [periplasm] + Tetradecanoate (n-C14:0) [periplasm] → AMP [cytosol] + H+ [cytosol] + Diphosphate [cytosol] + Tetradecanoyl-CoA (n-C14:0CoA) [cytosol]
   Genes: k141_26_173 or k141_39_73 or k141_41_32 or k141_55_28

17. Fatty-acid-CoA thioesterase (tetradecanoate) (FACOAE140), EC 3.1.2.2
   H2O + Tetradecanoyl-CoA (n-C14:0CoA) → CoA + H+ + Tetradecanoate (n-C14:0)  (cytosol)

18. Fatty-acid-CoA ligase (tetradecenoate transport via vectoral Co-A coupling) (FACOAL141t2pp)
   ATP [cytosol] + CoA [cytosol] + H+ [periplasm] + Tetradecenoate (n-C14:1) [periplasm] → AMP [cytosol] + H+ [cytosol] + Diphosphate [cytosol] + Tetradecenoyl-CoA (n-C14:1CoA) [cytosol]
   Genes: k141_26_173 or k141_39_73 or k141_41_32 or k141_55_28

19. Fatty-acid-CoA thioesterase (tetradecenoate) (FACOAE141)
   H2O + Tetradecenoyl-CoA (n-C14:1CoA) → CoA + H+ + Tetradecenoate (n-C14:1)  (cytosol)

20. Fatty-acid-CoA ligase (hexadecanoate transport via vectoral Co-A coupling) (FACOAL160t2pp)
   ATP [cytosol] + CoA [cytosol] + H+ [periplasm] + Hexadecanoate (n-C16:0) [periplasm] → AMP [cytosol] + H+ [cytosol] + Palmitoyl-CoA (n-C16:0CoA) [cytosol] + Diphosphate [cytosol]
   Genes: k141_26_173 or k141_39_73 or k141_41_32 or k141_55_28

21. Fatty-acid-CoA thioesterase (hexadecanoate) (FACOAE160), EC 3.1.2.2, 3.1.2.22
   H2O + Palmitoyl-CoA (n-C16:0CoA) → CoA + H+ + Hexadecanoate (n-C16:0)  (cytosol)

22. Fatty-acid-CoA ligase (hexadecenoate transport via vectoral Co-A coupling) (FACOAL161t2pp)
   ATP [cytosol] + CoA [cytosol] + H+ [periplasm] + Hexadecenoate (n-C16:1) [periplasm] → AMP [cytosol] + H+ [cytosol] + Hexadecenoyl-CoA (n-C16:1CoA) [cytosol] + Diphosphate [cytosol]
   Genes: k141_26_173 or k141_39_73 or k141_41_32 or k141_55_28

23. Fatty-acid-CoA thioesterase (hexadecenoate) (FACOAE161)
   H2O + Hexadecenoyl-CoA (n-C16:1CoA) → CoA + H+ + Hexadecenoate (n-C16:1)  (cytosol)

24. Fatty-acid-CoA ligase (octadecanoate transport via vectoral Co-A coupling) (FACOAL180t2pp)
   ATP [cytosol] + CoA [cytosol] + H+ [periplasm] + Octadecanoate (n-C18:0) [periplasm] → AMP [cytosol] + H+ [cytosol] + Diphosphate [cytosol] + Stearoyl-CoA (n-C18:0CoA) [cytosol]
   Genes: k141_26_173 or k141_39_73 or k141_41_32 or k141_55_28

25. Fatty-acid-CoA thioesterase (octadecanoate) (FACOAE180), EC 3.1.2.2
   H2O + Stearoyl-CoA (n-C18:0CoA) → CoA + H+ + Octadecanoate (n-C18:0)  (cytosol)

26. Fatty-acid-CoA ligase (octadecenoate transport via vectoral Co-A coupling) (FACOAL181t2pp)
   ATP [cytosol] + CoA [cytosol] + H+ [periplasm] + Octadecenoate (n-C18:1) [periplasm] → AMP [cytosol] + H+ [cytosol] + Octadecenoyl-CoA (n-C18:1CoA) [cytosol] + Diphosphate [cytosol]
   Genes: k141_26_173 or k141_39_73 or k141_41_32 or k141_55_28

27. Fatty-acid-CoA thioesterase (octadecenoate) (FACOAE181)
   H2O + Octadecenoyl-CoA (n-C18:1CoA) → CoA + H+ + Octadecenoate (n-C18:1)  (cytosol)

28. Fatty-acid-CoA ligase (hexanoate transport via vectoral Co-A coupling) (FACOAL60t2pp)
   ATP [cytosol] + CoA [cytosol] + H+ [periplasm] + Hexanoate (n-C6:0) [periplasm] → AMP [cytosol] + H+ [cytosol] + Hexanoyl-CoA (n-C6:0CoA) [cytosol] + Diphosphate [cytosol]
   Genes: k141_26_173 or k141_39_73 or k141_41_32 or k141_55_28

29. Fatty-acid-CoA thioesterase (hexanoate) (FACOAE60)
   H2O + Hexanoyl-CoA (n-C6:0CoA) → CoA + H+ + Hexanoate (n-C6:0)  (cytosol)

30. Fatty-acid-CoA ligase (octanoate transport via vectoral Co-A coupling) (FACOAL80t2pp)
   ATP [cytosol] + CoA [cytosol] + H+ [periplasm] + Octanoate (n-C8:0) [periplasm] → AMP [cytosol] + H+ [cytosol] + Octanoyl-CoA (n-C8:0CoA) [cytosol] + Diphosphate [cytosol]
   Genes: k141_26_173 or k141_39_73 or k141_41_32 or k141_55_28

31. Fatty-acid-CoA thioesterase (octanoate) (FACOAE80)
   H2O + Octanoyl-CoA (n-C8:0CoA) → CoA + H+ + Octanoate (n-C8:0)  (cytosol)

32. Glucosamine-1-phosphate N-acetyltransferase (G1PACT), EC 2.3.1.157, 2.3.1.4
   Acetyl-CoA + D-Glucosamine 1-phosphate → N-Acetyl-D-glucosamine 1-phosphate + CoA + H+  (cytosol)
   Genes: k141_63_7

33. UDP-N-acetylglucosamine diphosphorylase (UAGDP), EC 2.7.7.23
   N-Acetyl-D-glucosamine 1-phosphate + H+ + UTP → Diphosphate + UDP-N-acetyl-D-glucosamine  (cytosol)
   Genes: k141_63_7

34. UDP-N-acetylglucosamine 1-carboxyvinyltransferase (UAGCVT), EC 2.5.1.7
   Phosphoenolpyruvate + UDP-N-acetyl-D-glucosamine → Phosphate + UDP-N-acetyl-3-O-(1-carboxyvinyl)-D-glucosamine  (cytosol)
   Genes: k141_61_99

35. UDP-N-acetylenolpyruvoylglucosamine reductase (UAPGR), EC 1.3.1.98
   H+ + NADPH + UDP-N-acetyl-3-O-(1-carboxyvinyl)-D-glucosamine → NADP+ + UDP-N-acetylmuramate  (cytosol)
   Genes: k141_40_58

36. UDP-N-acetylmuramoyl-L-alanine synthetase (UAMAS), EC 6.3.2.8
   L-Alanine + ATP + UDP-N-acetylmuramate → ADP + H+ + Phosphate + UDP-N-acetylmuramoyl-L-alanine  (cytosol)
   Genes: k141_47_279

37. UDP-N-acetylmuramoyl-L-alanyl-D-glutamate synthetase (UAMAGS), EC 6.3.2.9
   ATP + D-Glutamate + UDP-N-acetylmuramoyl-L-alanine → ADP + H+ + Phosphate + UDP-N-acetylmuramoyl-L-alanyl-D-glutamate  (cytosol)
   Genes: k141_47_61

38. UDP-N-acetylmuramoyl-L-alanyl-D-glutamyl-meso-2,6-diaminopimelate synthetase (UAAGDS), EC 6.3.2.13
   Meso-2,6-Diaminoheptanedioate + ATP + UDP-N-acetylmuramoyl-L-alanyl-D-glutamate → ADP + H+ + Phosphate + UDP-N-acetylmuramoyl-L-alanyl-D-gamma-glutamyl-meso-2,6-diaminopimelate  (cytosol)
   Genes: k141_47_59

39. UTP-glucose-1-phosphate uridylyltransferase (irreversible) (GALUi), EC 2.7.7.64, 2.7.7.9
   D-Glucose 1-phosphate + H+ + UTP → Diphosphate + UDPglucose  (cytosol)
   Genes: k141_67_1

40. Glutamine-fructose-6-phosphate transaminase (GF6PTA), EC 2.6.1.16
   D-Fructose 6-phosphate + L-Glutamine → D-Glucosamine 6-phosphate + L-Glutamate  (cytosol)
   Genes: k141_39_18

41. Phosphoglucosamine mutase (PGAMT), EC 5.4.2.10
   D-Glucosamine 1-phosphate ⇌ D-Glucosamine 6-phosphate  (cytosol)
   Genes: k141_39_188 or k141_39_22

42. Glutamate racemase (GLUR), EC 5.1.1.3
   D-Glutamate ⇌ L-Glutamate  (cytosol)
   Genes: k141_63_173

43. Mannose-1-phosphate guanylyltransferase (GDP) (MAN1PT2), EC 2.7.7.22
   GDP + H+ + D-Mannose 1-phosphate → GDP-D-mannose + Phosphate  (cytosol)
   Genes: k141_22_142 or k141_67_1

44. Myo-inositol 1-phosphatase (MI1PP), EC 3.1.3.25
   H2O + 1D-myo-Inositol 1-phosphate → Myo-Inositol + Phosphate  (cytosol)
   Genes: k141_39_19 or k141_9_34

45. Undecaprenyl-diphosphatase (UDCPDP)
   H2O + Undecaprenyl diphosphate → H+ + Phosphate + Undecaprenyl phosphate  (cytosol)
   Genes: k141_47_293 or k141_47_398

46. Undecaprenyl-diphosphatase (periplasm) (UDCPDPex)
   H2O + Undecaprenyl diphosphate → H+ + Phosphate + Undecaprenyl phosphate  (extracellular space)
   Genes: k141_47_293